One subsystem of AGORA2 Campylobacter jejuni subsp jejuni CG8421, a genome-scale metabolic model of Campylobacter jejuni subsp jejuni CG8421, version 2.01: 5 reactions and 7 genes.

1. 2,2-iminodipropanoate:NAD+ oxidoreductase (L-alanine-forming)
   Alanopine + H2O + NAD+ <-> L-alanine + H+ + NADH + Pyruvate  (cytosol)
   Genes: WP_002860436.1

2. 2,3-diaminopropanoate ammonia-lyase
   2,3-diaminopropionate + H2O <-> 2 Ammonium + Pyruvate  (cytosol)
   Genes: WP_002866959.1

3. Aminobutyraldehyde Dehydrogenase, EC 1.2.1.-, 1.2.1.19, 1.2.1.3
   4-Aminobutanal + H2O + NAD+ -> 4-Aminobutanoate + 2 H+ + NADH  (cytosol)
   Genes: CJ8421_RS05080 or WP_002860167.1

4. Aspartate 1-Decarboxylase, EC 4.1.1.11, 4.1.1.15
   L-aspartate + H+ -> beta-alanine + CO2  (cytosol)
   Genes: 478547.3.849.peg

5. beta-Alanyl-CoA cmmonia-lyase
   beta-Alanyl-CoA <-> H+ + Ammonium + acryloyl-CoA(4-)  (cytosol)
   Genes: CJ8421_RS04575 or WP_002860551.1

Subsystem: Beta-alanine metabolism